Riboflavin metabolism in Vibrio coralliilyticus
Subsystem of KBase model GCF_000763535.1, a genome-scale metabolic model of Vibrio coralliilyticus. It holds 9 reactions and 9 genes.
The model file names no subsystems; reactions are grouped by the subsystem or pathway that their identifiers have in BiGG, VMH, KEGG or MetaCyc, so a group may be only a fragment of its pathway.

1. D-ribulose 5-phosphate formate-lyase (L-3,4-dihydroxybutan-2-one 4-phosphate-forming) (rxn05040_c0), EC 4.1.99.12
   D-Ribulose5-phosphate -> Formate + H+ + 3-4-dihydroxy-2-butanone4-phosphate  (cytosol)
   Genes: JV59_RS02430 and JV59_RS08830 and JV59_RS25850 and JV59_RS05820

2. 5-amino-6-(D-ribitylamino)uracil butanedionetransferase (rxn03080_c0), EC 2.5.1.78
   4--1-D-Ribitylamino-5-aminouracil + 3-4-dihydroxy-2-butanone4-phosphate <-> 2 H2O + Phosphate + H+ + 6-7-Dimethyl-8--1-D-ribityllumazine  (cytosol)
   Genes: JV59_RS02435

3. 6,7-Dimethyl-8-(1-D-ribityl)lumazine:6,7-dimethyl-8-(1-D-ribityl)lumazine 2,3-butanediyltransferase (rxn00048_c0), EC 2.5.1.9
   H+ + 2 6-7-Dimethyl-8--1-D-ribityllumazine -> Riboflavin + 4--1-D-Ribitylamino-5-aminouracil  (cytosol)
   Genes: JV59_RS05815 and JV59_RS02425

4. ATP:riboflavin 5'-phosphotransferase (rxn00392_c0), EC 2.7.1.26
   ATP + Riboflavin <-> ADP + FMN + H+  (cytosol)
   Genes: JV59_RS12585

5. ATP:FMN adenylyltransferase (rxn00122_c0), EC 2.7.7.2
   ATP + FMN -> PPi + FAD  (cytosol)
   Genes: JV59_RS12585

6. GTP 7,8-8,9-dihydrolase (diphosphate-forming) (rxn00300_c0), EC 3.5.4.25
   3 H2O + GTP -> PPi + Formate + 3 H+ + 2,5-Diamino-6-(5'-phosphoribosylamino)-4-pyrimidineone  (cytosol)
   Genes: JV59_RS02430 and JV59_RS08830

7. 2,5-Diamino-6-hydroxy-4-(5-phosphoribosylamino)-pyrimidine 2-aminohydrolase (rxn02475_c0), EC 3.5.4.26
   H2O + H+ + 2,5-Diamino-6-(5'-phosphoribosylamino)-4-pyrimidineone -> NH3 + 5-Amino-6--5-phosphoribosylaminouracil  (cytosol)
   Genes: JV59_RS02420

8. 5-amino-6-(5-phosphoribitylamino)uracil:NADP+ 1'-oxidoreductase (rxn02474_c0), EC 1.1.1.193
   NADP + 5-Amino-6--5-phosphoribitylaminouracil <-> NADPH + H+ + 5-Amino-6--5-phosphoribosylaminouracil  (cytosol)
   Genes: JV59_RS02420

9. pyrimidine phosphatase (rxn05039_c0), EC 3.1.3.-, 3.1.3.104
   H2O + 5-Amino-6--5-phosphoribitylaminouracil -> Phosphate + 4--1-D-Ribitylamino-5-aminouracil  (cytosol)

Genes: JV59_RS02430, JV59_RS08830, JV59_RS25850, JV59_RS05820, JV59_RS12585, JV59_RS02435, JV59_RS05815, JV59_RS02425, JV59_RS02420